One subsystem of Model Exported from COBRA Toolbox (emilpaulitz/PCM), a genome-scale metabolic model of an organism or community that the file does not name: 13 reactions and 2 genes.

1. NAD+ phosphohydrolase, EC 3.6.1.22, 3.6.1.9
   H2O, water + NAD+ + 0.00900115 prot_Q94A82 -> Adenosine 5-monophosphate + 2 H+, proton + Nicotinamide D-ribonucleotide  (chloroplast)
   Genes: At5g20070
   Note: Imported from aragem model, gpr from Uniprot

2. ATP:nicotinamide-nucleotide adenylyltransferase, EC 2.7.7.1, 2.7.7.18
   Adenosine 5-triphosphate + H+, proton + Nicotinamide D-ribonucleotide + 0.447034 prot_standard -> Diphosphate, Pyrophosphate + NAD+  (chloroplast)
   Note: Evidence and GPR from Uniprot or BRENDA

3. nicotinamide amidohydrolase, EC 3.5.1.19
   H2O, water + H+, proton + Nicotinamide + 0.447034 prot_standard -> Nicotinate + Ammonia  (chloroplast)
   Note: Evidence and GPR from Uniprot or BRENDA

4. 5-phospho-alpha-D-ribose 1-diphosphate:nicotinate ligase (ADP, diphosphate-forming), EC 6.3.4.21
   H2O, water + Adenosine 5-triphosphate + Nicotinate + 5-Phosphoribosyl 1-pyrophosphate + 0.447034 prot_standard -> Adenosine 5-diphosphate + Orthophosphate + Diphosphate, Pyrophosphate + H+, proton + Nicotinic acid ribonucleotide  (chloroplast)
   Note: Evidence and GPR from Uniprot or BRENDA

5. ATP:nicotinamide-nucleotide adenylyltransferase, EC 2.7.7.1, 2.7.7.18
   Adenosine 5-triphosphate + H+, proton + Nicotinic acid ribonucleotide + 0.447034 prot_standard -> Diphosphate, Pyrophosphate + Deamino-NAD+  (chloroplast)
   Note: Evidence and GPR from Uniprot or BRENDA

6. deamido-NAD+:ammonia ligase (AMP-forming), EC 6.3.1.5, 6.3.5.1
   Adenosine 5-triphosphate + Deamino-NAD+ + Ammonia + 0.447034 prot_standard -> Adenosine 5-monophosphate + Diphosphate, Pyrophosphate + H+, proton + NAD+  (chloroplast)
   Note: Evidence and GPR from Uniprot or BRENDA

7. deamido-NAD+:L-glutamine amido-ligase (AMP-forming), EC 6.3.5.1
   H2O, water + Adenosine 5-triphosphate + Glutamine + Deamino-NAD+ + 0.447034 prot_standard -> Adenosine 5-monophosphate + Diphosphate, Pyrophosphate + Glutamate + H+, proton + NAD+  (chloroplast)
   Note: Evidence and GPR from Uniprot or BRENDA

8. deamino-NAD+ nucleotidohydrolase, EC 3.6.1.22, 3.6.1.9
   H2O, water + Deamino-NAD+ + 0.00900115 prot_Q94A82 -> Adenosine 5-monophosphate + 2 H+, proton + Nicotinic acid ribonucleotide  (chloroplast)
   Genes: At5g20070
   Note: Imported from aragem model, gpr from Uniprot

9. NADPH:NAD+ oxidoreductase, EC 1.6.1.1, 1.6.1.2, 1.6.1.3
   NADPH + NAD+ + 0.447034 prot_standard -> NADH + NADP+  (chloroplast)

10. NADPH:NAD+ oxidoreductase (reversible), EC 1.6.1.1, 1.6.1.2, 1.6.1.3
   NADH + NADP+ + 0.447034 prot_standard -> NADPH + NAD+  (chloroplast)

11. NADP+ 2'-phosphohydrolase, EC 3.1.3.108
   H2O, water + NADP+ + 0.447034 prot_standard -> Orthophosphate + NAD+  (chloroplast)
   Note: Evidence and GPR from Uniprot or BRENDA

12. L-aspartate:oxygen oxidoreductase, EC 1.4.3.16
   O2, oxygen + Aspartate + 1.56224 prot_G01363 -> Hydrogen peroxide + iminoaspartate  (chloroplast)
   Genes: ATTanz_1_5G22510

13. succinate-semialdehyde:NAD+ oxidoreductase, EC 1.2.1.16, 1.2.1.24
   H2O, water + Succinate semialdehyde + NAD+ + 0.447034 prot_standard -> NADH + Succinate + H+, proton  (chloroplast)
   Note: Evidence and GPR from Uniprot or BRENDA

Genes: At5g20070, ATTanz_1_5G22510

Subsystem: Nicotinate and nicotinamide metabolism